De Novo Triacylglycerol Biosynthesis TG(22:2(13Z,16Z)/22:1(13Z)/22:5(7Z,10Z,13Z,16Z,19Z)) (SMP0173647)

Organism: Rattus norvegicus
Category: Metabolite Pathway / Metabolic
Propagated by homology from SMP0025100

Reactions among these elements:
1. Dihydroxyacetone phosphate + NADH => Glycerol 3-phosphate + NAD; catalysed by Glycerol-3-phosphate dehydrogenase [NAD(+)], cytoplasmic
2. Docosadienoyl-CoA + Glycerol 3-phosphate => Coenzyme A + LysoPA(22:2(13Z,16Z)/0:0); catalysed by Glycerol-3-phosphate acyltransferase (Gpat2)
3. LysoPA(22:2(13Z,16Z)/0:0) + Erucoyl-CoA => Coenzyme A + PA(22:2(13Z,16Z)/22:1(13Z)); catalysed by 1-Acyl-sn-glycerol-3-phosphate acyltransferase
4. PA(22:2(13Z,16Z)/22:1(13Z)) + Water => DG(22:2(13Z,16Z)/22:1(13Z)/0:0) + Phosphate; catalysed by Phosphatidate phosphatase
5. DG(22:2(13Z,16Z)/22:1(13Z)/0:0) + Clupanodonoyl-CoA => TG(22:2(13Z,16Z)/22:1(13Z)/22:5(7Z,10Z,13Z,16Z,19Z)) + Coenzyme A; catalysed by Diacylglycerol O-acyltransferase

Proteins:
Glycerol-3-phosphate dehydrogenase [NAD(+)], cytoplasmic (Gpd1, Q5I0F4)

Metabolites:
Clupanodonoyl-CoA; Coenzyme A; DG(22:2(13Z,16Z)/22:1(13Z)/0:0); Dihydroxyacetone phosphate; Docosadienoyl-CoA; Erucoyl-CoA; Glycerol 3-phosphate; Hydrogen Ion; LysoPA(22:2(13Z,16Z)/0:0); NAD; NADH; PA(22:2(13Z,16Z)/22:1(13Z)); Phosphate; TG(22:2(13Z,16Z)/22:1(13Z)/22:5(7Z,10Z,13Z,16Z,19Z)); Water

Summary:
A triglyceride (TG, triacylglycerol, TAG, or triacylglyceride) is an ester derived from glycerol and three fatty acids. Triglycerides are the main constituents of body fat in humans and other animals, as well as vegetable fat. They are also present in the blood to enable the bidirectional transference of adipose fat and blood glucose from the liver, and are a major component of human skin oils. (Wikipedia) De novo biosynthesis of triglycerides is also known as the phosphatidic acid pathway, and it is mainly associated with the liver and adipose tissue. All membrane-localized enzymes are coloured dark green in the image. First, dihydroxyacetone phosphate (or glycerone phosphate) from glycolysis is used by the cytosolic enzyme glycerol-3-phosphate dehydrogenase [NAD(+)] to synthesize sn-glycerol 3-phosphate. Second, the mitochondrial outer membrane enzyme glycerol-3-phosphate acyltransferase esterifies an acyl-group to the sn-1 position of sn-glycerol 3-phosphate to form 1-acyl-sn-glycerol 3-phosphate (lysophosphatidic acid or LPA). The next three steps are localized to the endoplasmic reticulum membrane. The enzyme 1-acyl-sn-glycerol-3-phosphate acyltransferase converts LPA into phosphatidic acid (1,2-diacyl-sn-glycerol 3-phosphate) by esterifying an acyl-group to the sn-2 position of the glycerol backbone. Next, magnesium-dependent phosphatidate phosphatase catalyzes the conversion of phosphatidic acid into diacylglycerol. Last, the enzyme diacylglycerol O-acyltransferase synthesizes triacylglycerol from diacylglycerol and a fatty acyl-CoA.

References:
PMID 15057822, PMID 22673903